# DNA replication - Microbulbifer sp. A4B17
KEGG pathway mii03030
Organism: Microbulbifer sp. A4B17 (Prokaryotes > Bacteria > other Gammaproteobacteria > Microbulbifer)
Genes are placed on KEGG's reference pathway by orthology. The organism may not use every step.
Class: Genetic Information Processing > Replication and repair

Genes
BTJ40_08485: DNA polymerase III subunit epsilon [K02342; EC 2.7.7.7]
BTJ40_06350: DNA polymerase III subunit alpha [K02337; EC 2.7.7.7]
BTJ40_04000: DNA polymerase III subunit gamma/tau [K02343; EC 2.7.7.7]
BTJ40_13325: DNA polymerase III subunit delta' [K02341; EC 2.7.7.7]
BTJ40_17510: DNA polymerase III subunit delta [K02340; EC 2.7.7.7]
BTJ40_05120: DNA polymerase III subunit chi [K02339; EC 2.7.7.7]
BTJ40_00010: DNA polymerase III subunit beta [K02338; EC 2.7.7.7]
BTJ40_01655: replicative DNA helicase [K02314; EC 5.6.2.3]
BTJ40_02195: DNA primase [K02316; EC 2.7.7.101]
BTJ40_02875: single-stranded DNA-binding protein [K03111]
BTJ40_08480: ribonuclease HI [K03469; EC 3.1.26.4]
BTJ40_15820: ribonuclease HII [K03470; EC 3.1.26.4]
BTJ40_00305: DNA polymerase I [K02335; EC 2.7.7.7]
ligA (BTJ40_08235): DNA ligase [K01972; EC 6.5.1.2]
